AGORA2 Salmonella enterica subsp enterica serovar Enteritidis str LA5: Butanoate metabolism
Organism: Salmonella enterica subsp enterica serovar Enteritidis str LA5
12 reactions and 12 genes.

1. (S)-3-Hydroxybutanoyl-coa[c] 3-epimerase, EC 5.1.2.3
   (S)-3-hydroxybutanoyl-CoA(4-) <-> (R)-3-hydroxybutanoyl-CoA(4-)  (cytosol)
   Genes: (SELA5_RS01180 or SELA5_RS16510) or (SELA5_RS16510 or SELA5_RS01180)

2. (R)-3-Hydroxybutanoate:NAD+ oxidoreductase, EC 1.1.1.30
   (R)-3-hydroxybutyrate + NAD+ <-> Acetoacetate + H+ + NADH  (cytosol)
   Genes: SELA5_RS04925

3. Acetoacetate hydro-lyase
   Acetoacetate <-> 3-Butynoate + H2O  (cytosol)
   Genes: WP_000157764.1

4. Acetyl-CoA:acetoacetyl-CoA transferase, reversible, EC 2.8.3.8
   Acetoacetyl-CoA + Acetate <-> Acetoacetate + Acetyl-CoA  (cytosol)
   Genes: SELA5_RS02960 and SELA5_RS02960

5. acetyl-CoA: 4-hydroxybutanoate CoA transferase, EC 2.8.3.-
   4-Hydroxybutanoate + Acetyl-CoA <-> 4-Hydroxybutyryl-CoA + Acetate  (cytosol)
   Genes: SELA5_RS13995

6. Acetyl-CoA:butyrate-CoA transferase, reversible, EC 2.8.3.8
   Acetate + Butanoyl-CoA <-> Acetyl-CoA + Butyrate  (cytosol)
   Genes: SELA5_RS02960 and SELA5_RS02960

7. Glutaconyl-1-CoA carboxy-lyase
   Glutaconoyl-CoA <-> crotonoyl-CoA(4-) + CO2  (cytosol)
   Genes: WP_001180860.1

8. acyl-CoA dehydrogenase (butanoyl-CoA), EC 1.3.8.1
   crotonoyl-CoA(4-) + H+ + NADH <-> Butanoyl-CoA + NAD+  (cytosol)
   Genes: SELA5_RS09580

9. glutaryl-CoA dehydrogenase, EC 1.3.8.6
   FAD + glutaryl-CoA(5-) + H+ -> crotonoyl-CoA(4-) + CO2 + FADH2  (cytosol)

10. Hydroxymethylglutaryl-CoA lyase, EC 4.1.3.4
   Hydroxymethylglutaryl-CoA -> Acetoacetate + Acetyl-CoA  (cytosol)
   Genes: SELA5_RS14005

11. succinate-semialdehyde dehydrogenase (NAD), reversible, EC 1.2.1.16, 1.2.1.24
   H2O + NAD+ + Succinic semialdehyde <-> 2 H+ + NADH + Succinate  (cytosol)
   Genes: SELA5_RS22655 or SELA5_RS01505

12. succinate-semialdehyde dehydrogenase (NADP), reversible, EC 1.2.1.16
   H2O + NADP+ + Succinic semialdehyde <-> 2 H+ + NADPH + Succinate  (cytosol)
   Genes: SELA5_RS07185

Genes: SELA5_RS01180, SELA5_RS16510, WP_000157764.1, SELA5_RS02960, SELA5_RS13995, SELA5_RS09580, SELA5_RS04925, WP_001180860.1, SELA5_RS14005, SELA5_RS22655, SELA5_RS01505, SELA5_RS07185